Base excision repair - Sphingopyxis sp. 113P3
KEGG pathway sphp03410
Organism: Sphingopyxis sp. 113P3 (Prokaryotes > Bacteria > Alphaproteobacteria > Sphingopyxis)
Derived from the reference map by orthology, which does not show that the pathway is active here.
Class: Genetic Information Processing > Replication and repair

Base excision repair (BER) is the predominant DNA damage repair pathway for the processing of small base lesions, derived from oxidation and alkylation damages. BER is normally defined as DNA repair initiated by lesion-specific DNA glycosylases and completed by either of the two sub-pathways: short-patch BER where only one nucleotide is replaced and long-patch BER where 2-13 nucleotides are replaced. Each sub-pathway of BER relies on the formation of protein complexes that assemble at the site of the DNA lesion and facilitate repair in a coordinated fashion. This process of complex formation appears to provide an increase in specificity and efficiency to the BER pathway, thereby facilitating the maintenance of genome integrity by preventing the accumulation of highly toxic repair intermediates.

## Genes
- LH20_18030: endonuclease III [K10773; EC 3.2.2.-, 4.2.99.18]
- LH20_18400: uracil-DNA glycosylase [K03648; EC 3.2.2.27]
- LH20_00290: adenine glycosylase [K03575; EC 3.2.2.31]
- LH20_21780: formamidopyrimidine-DNA glycosylase [K10563; EC 3.2.2.23, 4.2.99.18]
- LH20_08010: DNA glycosylase [K01247; EC 3.2.2.21]
- LH20_11520: uracil-DNA glycosylase [K21929; EC 3.2.2.27]
- LH20_12675: uracil-DNA glycosylase [K21929; EC 3.2.2.27]
- LH20_15435: DNA polymerase [K21929; EC 3.2.2.27]
- LH20_05090: exodeoxyribonuclease III [K01142; EC 3.1.11.2]
- LH20_15875: exodeoxyribonuclease III [K01142; EC 3.1.11.2]
- LH20_17065: exodeoxyribonuclease III [K01142; EC 3.1.11.2]
- LH20_01605: DNA polymerase [K02335; EC 2.7.7.7]
- LH20_17655: recombinase RecJ [K07462; EC 3.1.-.-]
- LH20_03525: NAD-dependent DNA ligase LigA [K01972; EC 6.5.1.2]
